One subsystem of Burkholderia.gladioli_3_model (LanCong07/maize), a genome-scale metabolic model of Burkholderia gladioli: 21 reactions and 4 genes.
The model file names no subsystems; reactions are grouped by the subsystem or pathway that their identifiers have in BiGG, VMH, KEGG or MetaCyc, so a group may be only a fragment of its pathway.

1. Acetoacetate transport via proton symport  (periplasm)
   Acetoacetate [periplasm] + H+ [periplasm] => Acetoacetate [cytosol] + H+ [cytosol]
   Genes: bin4_fa_61

2. D-alanyl-D-alanine (DalaDala) transport via ABC system (periplasm)
   D-Alanyl-D-alanine [periplasm] + ATP [cytosol] + H2O [cytosol] => ADP [cytosol] + D-Alanyl-D-alanine [cytosol] + H+ [cytosol] + Phosphate [cytosol]

3. Transport of (r)-3-hydroxybutanoate [extraorganism-cytosol](passive)
   (R)-3-Hydroxybutanoate [periplasm] + H+ [periplasm] => (R)-3-Hydroxybutanoate [cytosol] + H+ [cytosol]
   Genes: bin4_fa_33

4. R 3 Hydroxy acid transport diffusion C40   periplasm
   (R)-3-Hydroxybutanoate [periplasm] <=> (R)-3-Hydroxybutanoate [cytosol]

5. Butyrate transport via proton symport, reversible (periplasm)
   Butyrate (n-C4:0) [periplasm] + H+ [periplasm] => Butyrate (n-C4:0) [cytosol] + H+ [cytosol]
   Genes: bin4_fa_61

6. Chloramphenicol transport via diffusion  periplasm to cytosol
   Chloramphenicol [periplasm] => Chloramphenicol [cytosol]

7. CO2 transporter via diffusion (periplasm)
   CO2 [periplasm] <=> CO2 [cytosol]
   Genes: none (spontaneous)

8. Creatine transport via proton symport  reversible  periplasm
   Creatine cytosol [periplasm] + H+ [periplasm] => Creatine cytosol [cytosol] + H+ [cytosol]

9. Ferulate transport via diffusion   periplasm
   Ferulate [periplasm] <=> Ferulate [cytosol]

10. H2O transport via diffusion (periplasm)
   H2O [periplasm] <=> H2O [cytosol]
   Genes: none (spontaneous)

11. Hexanoate transport via proton symport, reversible (periplasm)
   H+ [periplasm] + Hexanoate (n-C6:0) [periplasm] => H+ [cytosol] + Hexanoate (n-C6:0) [cytosol]
   Genes: bin4_fa_61

12. Indole transport via proton symport, irreversible (periplasm)
   H+ [periplasm] + Indole [periplasm] => H+ [cytosol] + Indole [cytosol]
   Genes: bin4_fa_35

13. Passive diffusion
   M-Xylene [periplasm] <=> M-Xylene [cytosol]

14. Propanal transport via channel (periplasm)
   Propanal [cytosol] <=> Propanal [periplasm]

15. P methyltoluene passive diffusion
   P-methyltoluene [periplasm] => P-methyltoluene [cytosol]

16. R 3 Hydroxy acid transport diffusion C140   periplasm
   3 Hydroxytetradecanoic acid [periplasm] <=> 3 Hydroxytetradecanoic acid [cytosol]

17. R 3 Hydroxy acid transport diffusion C60   periplasm
   3 hydroxyhexanoic acid [periplasm] <=> 3 hydroxyhexanoic acid [cytosol]

18. Shikimate transport in via proton symport (periplasm)
   H+ [periplasm] + Shikimate [periplasm] => H+ [cytosol] + Shikimate [cytosol]
   Genes: bin4_fa_49

19. Trinitrotoluene transport via diffusion  periplasm to cytosol  irreversible
   2 4 6 Trinitrotoluene [periplasm] => 2 4 6 Trinitrotoluene [cytosol]

20. Toluene transport via diffusion
   Toluene [periplasm] => Toluene [cytosol]

21. Tetracycline transport
   H+ [periplasm] + Tetracycline [periplasm] => H+ [cytosol] + Tetracycline [cytosol]

Subsystem: Transport, Inner Membrane